One subsystem of AGORA2 Campylobacter jejuni subsp jejuni NCTC 11168 BN148, a genome-scale metabolic model of Campylobacter jejuni subsp jejuni NCTC 11168 BN148, version 2.01: 9 reactions and 13 genes.

1. gluconate 2-dehydrogenase (acceptor), EC 1.1.99.3
   FAD + D-gluconate -> 2-Dehydro-D-gluconate + FADH2  (cytosol)
   Genes: BN148_RS02010
   MetaNetX MNXR82947

2. Sedoheptulose 1,7-bisphosphate D-glyceraldehyde-3-phosphate-lyase, EC 4.1.2.13
   Sedoheptulose 1,7-bisphosphate <-> Dihydroxyacetone phosphate + D-Erythrose 4-phosphate  (cytosol)
   Genes: BN148_RS02975
   MetaNetX MNXR2186

3. Transaldolase, EC 2.2.1.2
   Glyceraldehyde 3-phosphate + Sedoheptulose 7-phosphate <-> D-Erythrose 4-phosphate + D-Fructose 6-phosphate  (cytosol)
   Genes: 1211776.3.271_41.peg
   KEGG R01827; MetaNetX MNXR104715

4. Transketolase, EC 2.2.1.1
   D-Erythrose 4-phosphate + D-xylulose 5-phosphate(2-) <-> D-Fructose 6-phosphate + Glyceraldehyde 3-phosphate  (cytosol)
   Genes: 1211776.3.1610_42.peg
   KEGG R01830; MetaNetX MNXR104869

5. D-xylulose-5-phosphate:thiamin diphosphate glycolaldehydetransferase
   H+ + Thiamine diphosphate + D-xylulose 5-phosphate(2-) <-> alpha,beta-Dihydroxyethyl-ThDP + Glyceraldehyde 3-phosphate  (cytosol)
   Genes: WP_002858717.1

6. Transketolase, EC 2.2.1.1
   alpha-D-Ribose 5-phosphate + D-xylulose 5-phosphate(2-) <-> Glyceraldehyde 3-phosphate + Sedoheptulose 7-phosphate  (cytosol)
   Genes: 1211776.3.1610_42.peg
   MetaNetX MNXR104868

7. Phosphoribosylpyrophosphate Synthetase, EC 2.7.6.1
   ATP + alpha-D-Ribose 5-phosphate <-> AMP + H+ + 5-Phospho-alpha-D-ribose 1-diphosphate  (cytosol)
   Genes: WP_002853293.1 or BN148_RS04535
   MetaNetX MNXR103215

8. Ribose-5-Phosphate Isomerase, EC 5.3.1.6
   alpha-D-Ribose 5-phosphate <-> D-ribulose 5-phosphate(2-)  (cytosol)
   Genes: WP_002853308.1 or BN148_RS04570
   MetaNetX MNXR104084

9. Ribulose 5-Phosphate 3-Epimerase, EC 5.1.3.1
   D-ribulose 5-phosphate(2-) <-> D-xylulose 5-phosphate(2-)  (cytosol)
   Genes: (WP_002858571.1 or BN148_RS02210) or (WP_002858190.1 or BN148_RS07125)
   KEGG R01529; MetaNetX MNXR104083

Subsystem: Pentose phosphate pathway